rhizocticin A and B biosynthesis in an organism or community that the file does not name
Subsystem of Generated by homology with MetaCyc database (JunGeng/Microbiota-D3), a genome-scale metabolic model of an organism or community that the file does not name. It holds 3 reactions and 3 genes.

1. L-alpha-amino acid transaminase (RXN-15547)
   2-keto-5-phospho-3-cis-pentenoate + L-Amino-Acids -> 2-Oxo-carboxylates + L-2-amino-5-phosphono-3-cis-pentenoate  (system)
   Genes: WP_003497702.1
   Evidence: PMID 20142038

2. phosphonoacetaldehyde aldolase (RXN-15545)
   phosphonoacetaldehyde + oxaloacetate + H+ -> CO2 + 2-keto-4-hydroxy-5-phosphopentanoate  (system)
   Genes: WP_003499763.1 or WP_004461866.1
   Evidence: PMID 20142038

3. L-alpha-amino acid transaminase (RXN-15550)
   2-keto-4-hydroxy-5-phosphopentanoate + L-Amino-Acids -> 2-Oxo-carboxylates + 2-amino-4-hydroxy-5-phosphonopentanoate  (system)
   Genes: WP_003497702.1
   Evidence: PMID 20142038